reduced_model_ZeLa_P4_Bio144 (LewisLabUCSD/iCHO3K): INTRACELLULAR SOURCE/SINK
Organism: an organism or community that the file does not name
4 reactions.

Boundary reactions, lysosome, both ways: 2',3'-Cyclic AMP.

Boundary reactions, endoplasmic reticulum, both ways: glycophosphatidylinositol (gpi)-anchored protein precursor.

Boundary reactions, Golgi apparatus, both ways: protein-linked serine or threonine residue (o-glycosylation site).

Boundary reactions, nucleus, both ways: dna cytosine.